Arginine and proline metabolism in Neisseria meningitidis serogroup C / serotype 2a (strain ATCC 700532 / FAM18)
Subsystem of Path2Models BMID000000141443, a genome-scale metabolic model of Neisseria meningitidis serogroup C / serotype 2a (strain ATCC 700532 / FAM18). It holds 47 reactions and 46 genes.
The model assigns no subsystems; reactions are grouped by the KEGG pathway of their KEGG reaction, so a group may be only a fragment of its pathway. Arrows are two-way because the pipeline did not curate directions.

reaction | equation | compartment | EC | gene rule | PMID
MNXR782_i: 2-(Nomega-L-arginino)succinate arginine-lyase (fumarate-forming) | L-argininium(1+) + fumarate(2-) ⇌ (N(omega)-L-arginino)succinate(1-) | intracellular | 4.3.2.1 | NMC0580 or MetaCyc_GJDX_565_MONOMER | -
MNXR783_i: L-Citrulline:L-aspartate ligase (AMP-forming) | H(+) + diphosphate(3-) + AMP + (N(omega)-L-arginino)succinate(1-) ⇌ L-citrulline zwitterion + ATP + L-aspartate(1-) | intracellular | 6.3.4.5 | NMC2106 or MetaCyc_GJDX_2003_MONOMER | -
MNXR3940_i: Carbamoyl-phosphate:L-ornithine carbamoyltransferase | H(+) + L-citrulline zwitterion + phosphate ⇌ L-ornithinium(1+) + carbamoyl phosphate(2-) | intracellular | 2.1.3.3 | NMC1493 or MetaCyc_GJDX_1406_MONOMER | -
MNXR33559_i: N2-Acetyl-L-ornithine:L-glutamate N-acetyltransferase | L-ornithinium(1+) + N-acetyl-L-glutamate(2-) ⇌ N(2)-acetyl-L-ornithine zwitterion + L-glutamate | intracellular | 2.3.1.35 | NMC1982 or MetaCyc_GJDX_1875_MONOMER | -
MNXR30610_i: N2-Acetyl-L-ornithine:2-oxoglutarate aminotransferase | 2-oxoglutarate + N(2)-acetyl-L-ornithine zwitterion ⇌ 2-acetamido-5-oxopentanoate + L-glutamate | intracellular | 2.6.1.11 | NMC1306 or MetaCyc_GJDX_1243_MONOMER | -
MNXR571_i: N-acetyl-L-glutamate-5-semialdehyde:NADP+ 5-oxidoreductase (phosphrylating) | H(+) + N-acetyl-L-gamma-glutamyl phosphate(3-) + NADPH ⇌ 2-acetamido-5-oxopentanoate + NADP(+) + phosphate | intracellular | 1.2.1.38 | NMC0434 or MetaCyc_GJDX_429_MONOMER | -
MNXR33333_i: L-Glutamate:NADP+ oxidoreductase (deaminating) | H2O + NADP(+) + L-glutamate ⇌ H(+) + NH4(+) + 2-oxoglutarate + NADPH | intracellular | 1.4.1.13, 1.4.1.2, 1.4.1.3, 1.4.1.4 | NMC1625 or NMC0479 or NMC1413 or MetaCyc_GJDX_1540_MONOMER | -
MNXR32818_i: L-glutamate:NAD+ oxidoreductase (deaminating) | H2O + NAD(+) + L-glutamate ⇌ H(+) + NADH(2-) + NH4(+) + 2-oxoglutarate | intracellular | 1.4.1.2, 1.4.1.3, 1.4.1.4 | NMC1413 or NMC1625 or NMC0479 or MetaCyc_GJDX_1333_MONOMER | -
MNXR59766_i: L-erythro-4-hydroxyglutamate:2-oxoglutarate aminotransferase | 2-oxoglutarate + 4-hydroxy-L-glutamate(1-) ⇌ L-glutamate + D-4-hydroxy-2-oxoglutarate | intracellular | 2.6.1.1, 2.6.1.23 | NMC0479 | -
MNXR56317_i: D-4-Hydroxy-2-oxoglutarate glyoxylate-lyase | pyruvate + glyoxylate ⇌ D-4-hydroxy-2-oxoglutarate | intracellular | 4.1.1.3, 4.1.2.14, 4.1.3.16 | NMC1333 | -
MNXR59767_i: D-Aspartate:2-oxoglutarate aminotransferase | 4-hydroxy-L-glutamate(1-) + oxaloacetate ⇌ D-4-hydroxy-2-oxoglutarate + D-aspartate(1-) | intracellular | 2.6.1.21 | NMC0479 | -
MNXR32767_i: L-Glutamate:ammonia ligase (ADP-forming) | H(+) + L-glutamine zwitterion + ADP + phosphate ⇌ NH4(+) + ATP + L-glutamate | intracellular | 6.3.1.2 | NMC1809 or MetaCyc_GJDX_1708_MONOMER | -
MNXR32068_i: (S)-1-pyrroline-5-carboxylate:NAD+ oxidoreductase | 2 H2O + (S)-1-pyrroline-5-carboxylate + NAD(+) ⇌ H(+) + NADH(2-) + L-glutamate | intracellular | 1.5.1.-, 1.5.1.12 | NMC1766 | -
MNXR32829_i: (S)-1-pyrroline-5-carboxylate:NADP+ oxidoreductase | 2 H2O + (S)-1-pyrroline-5-carboxylate + NADP(+) ⇌ H(+) + NADPH + L-glutamate | intracellular | 1.5.1.12 | NMC1766 | -
MNXR30582_i: acetyl-CoA:L-glutamate N-acetyltransferase | H(+) + CoA + N-acetyl-L-glutamate(2-) ⇌ acetyl-CoA(4-) + L-glutamate | intracellular | 2.1.4.1, 2.3.1.1 | NMC0343 or NMC1982 or MetaCyc_GJDX_342_MONOMER or MetaCyc_GJDX_1875_MONOMER | -
MNXR4515_i: acetyl-CoA:putrescine N-acetyltransferase | H(+) + N-acetylputrescinium + CoA ⇌ putrescine + acetyl-CoA(4-) | intracellular | 2.3.1.57 | MetaCyc_GJDX_15_MONOMER | -
MNXR4892_i: S-adenosylmethioninamine:putrescine 3-aminopropyltransferase | H(+) + spermidine(3+) + 5'-S-methyl-5'-thioadenosine ⇌ putrescine + S-adenosylmethioninaminium | intracellular | 2.5.1.16 | NMC0810 or MetaCyc_GJDX_789_MONOMER | -
MNXR4895_i: S-adenosylmethioninamine:spermidine 3-aminopropyltransferase | H(+) + 5'-S-methyl-5'-thioadenosine + spermine(4+) ⇌ spermidine(3+) + S-adenosylmethioninaminium | intracellular | 2.5.1.16, 2.5.1.22 | NMC0810 | -
MNXR484_i: S-adenosyl-L-methionine carboxy-lyase [(5-deoxy-5-adenosyl)(3-aminopropyl)methylsulfonium-forming] | H(+) + S-adenosyl-L-methionine ⇌ CO(2) + S-adenosylmethioninaminium | intracellular | 4.1.1.50 | - | -
MNXR778_i: L-arginine carboxy-lyase (agmatine-forming) | H(+) + L-argininium(1+) ⇌ CO(2) + agmatinium(2+) | intracellular | 4.1.1.19 | NMC1682 or MetaCyc_GJDX_1589_MONOMER | -
MNXR558_i: Agmatine amidinohydrolase | H2O + agmatinium(2+) ⇌ urea + putrescine | intracellular | 3.5.3.11 | NMC1680 or MetaCyc_GJDX_1588_MONOMER | -
MNXR4763_i: N2-succinyl-L-arginine iminohydrolase (decarboxylating) | 2 H(+) + N(2)-(3-carboxylatopropionyl)-L-arginine(1-) + 2 H2O ⇌ N(2)-succinyl-L-ornithinate(1-) + CO(2) + 2 NH4(+) | intracellular | 2.6.1.69, 3.5.3.23 | - | -
MNXR1064_i: ATP:carbamate phosphotransferase | 2 H(+) + carbamoyl phosphate(2-) + ADP ⇌ CO(2) + NH4(+) + ATP | intracellular | 2.7.2.2 | - | -
MNXR2613_i: R07415 | gamma-L-glutamylputrescinium(1+) + H2O + dioxygen ⇌ gamma-glutamyl-gamma-aminobutyraldehyde + NH4(+) + hydrogen peroxide | intracellular | 1.4.3.- | NMC0556 | -
MNXR5481_i: Creatinine iminohydrolase | H(+) + creatinine + H2O ⇌ NH4(+) + N-methylhydantoin | intracellular | 3.5.4.1, 3.5.4.21 | NMC0911 | -
MNXR32746_i: L-Glutamine amidohydrolase | H2O + L-glutamine zwitterion ⇌ NH4(+) + L-glutamate | intracellular | 1.4.1.13, 1.4.7.1, 3.5.1.2, 3.5.1.38, 4.3.3.6, 6.3.5.4, 6.3.5.5 | NMC1809 or MetaCyc_GJDX_361_MONOMER or MetaCyc_GJDX_368_MONOMER | -
MNXR32297_i: L-Glutamate 5-semialdehyde:NAD+ oxidoreductase | H2O + L-glutamic 5-semialdehyde zwitterion + NAD(+) ⇌ 2 H(+) + NADH(2-) + L-glutamate | intracellular | 1.5.1.12 | NMC1766 | -
MNXR32778_i: ATP:L-glutamate 5-phosphotransferase | ATP + L-glutamate ⇌ L-gamma-glutamyl phosphate(2-) + ADP | intracellular | 2.7.2.11 | NMC1033 or MetaCyc_GJDX_998_MONOMER | -
MNXR2454_i: L-glutamate-5-semialdehyde:NADP+ 5-oxidoreductase (phosphorylating) | H(+) + L-gamma-glutamyl phosphate(2-) + NADPH ⇌ L-glutamic 5-semialdehyde zwitterion + NADP(+) + phosphate | intracellular | 1.2.1.41 | NMC1032 or MetaCyc_GJDX_997_MONOMER | -
MNXR2453_i: R03314 | H(+) + H2O + (S)-1-pyrroline-5-carboxylate ⇌ L-glutamic 5-semialdehyde zwitterion | intracellular | - | - | -
MNXR55820_i: L-Proline:NADP+ 5-oxidoreductase | 2 H(+) + (S)-1-pyrroline-5-carboxylate + NADPH ⇌ L-proline + NADP(+) | intracellular | 1.5.1.2 | NMC0039 or NMC1766 or MetaCyc_GJDX_37_MONOMER | -
MNXR3012_i: trans-4-Hydroxy-L-proline:NADP+ 5-oxidoreductase | H(+) + H(+) + NADPH + 1-pyrroline-3-hydroxy-5-carboxylate ⇌ NADP(+) + trans-4-hydroxy-L-proline zwitterion | intracellular | 1.5.1.12, 1.5.1.2 | NMC0039 | -
MNXR3011_i: trans-4-Hydroxy-L-proline:NAD+ 5-oxidoreductase | H(+) + H(+) + NADH(2-) + 1-pyrroline-3-hydroxy-5-carboxylate ⇌ NAD(+) + trans-4-hydroxy-L-proline zwitterion | intracellular | 1.5.1.12, 1.5.1.2 | NMC0039 | -
MNXR59472_i: trans-4-Hydroxy-L-proline:(acceptor) oxidoreductase | H(+) + FADH2 + 1-pyrroline-3-hydroxy-5-carboxylate ⇌ trans-4-hydroxy-L-proline zwitterion + FAD | intracellular | 1.5.-.-, 1.5.1.12, 1.5.99.8 | NMC0039 | -
MNXR4062_i: L-Proline:NAD+ 5-oxidoreductase | H(+) + H(+) + NADH(2-) + (S)-1-pyrroline-5-carboxylate ⇌ L-proline + NAD(+) | intracellular | 1.5.1.2, 1.5.99.8 | NMC0039 or NMC1766 | -
MNXR26532_i: L-1-Pyrroline-3-hydroxy-5-carboxylate:NAD+ oxidoreductase | 2 H2O + NAD(+) + 1-pyrroline-3-hydroxy-5-carboxylate ⇌ H(+) + NADH(2-) + 4-hydroxy-L-glutamate(1-) | intracellular | 1.5.1.-, 1.5.1.12 | NMC1766 | -
MNXR26535_i: L-1-Pyrroline-3-hydroxy-5-carboxylate:NADP+ oxidoreductase | 2 H2O + NADP(+) + 1-pyrroline-3-hydroxy-5-carboxylate ⇌ H(+) + 4-hydroxy-L-glutamate(1-) + NADPH | intracellular | 1.5.1.12 | NMC1766 | -
MNXR54919_i: L-erythro-4-Hydroxyglutamate:NAD+ oxidoreductase | H2O + L-4-hydroxyglutamate semialdehyde + NAD(+) ⇌ 2 H(+) + NADH(2-) + 4-hydroxy-L-glutamate(1-) | intracellular | 1.5.1.12, 1.5.99.8 | NMC1766 | -
MNXR3689_i: N4-Acetylaminobutanal:NAD+ oxidoreductase | 2 H(+) + NADH(2-) + 4-acetamidobutanoate ⇌ 4-acetamidobutanal + H2O + NAD(+) | intracellular | 1.2.1.3 | MetaCyc_GJDX_1225_MONOMER | -
MNXR4831_i: N-succinyl-L-glutamate 5-semialdehyde:NAD+ oxidoreductase | 2 H(+) + NADH(2-) + N-(3-carboxylatopropanoyl)-L-glutamate(3-) ⇌ N-succinyl-L-glutamic 5-semialdehyde(2-) + H2O + NAD(+) | intracellular | 1.2.1.71 | MetaCyc_GJDX_1225_MONOMER | -
MNXR32423_i: N2-succinyl-L-ornithine:2-oxoglutarate 5-aminotransferase | N(2)-succinyl-L-ornithinate(1-) + 2-oxoglutarate ⇌ N-succinyl-L-glutamic 5-semialdehyde(2-) + L-glutamate | intracellular | 2.6.1.81 | MetaCyc_GJDX_1243_MONOMER | -
MNXR32394_i: N-succinyl-L-glutamate amidohydrolase | succinate(2-) + L-glutamate ⇌ N-(3-carboxylatopropanoyl)-L-glutamate(3-) + H2O | intracellular | 3.5.1.96 | - | -
MNXR56693_i: L-proline:(acceptor) oxidoreductase | H(+) + AH2 + (S)-1-pyrroline-5-carboxylate ⇌ L-proline + an oxidized electron acceptor | intracellular | 1.5.99.8 | NMC1766 or NMC0039 | -
MNXR59113_i: R00135 | H2O + a peptide ⇌ L-proline + a peptide | intracellular | 3.4.11.5 | NMC0905 | -
MNXR55041_i: 4-Guanidinobutanamide amidohydrolase | H2O + 4-guanidiniumylbutanamide(1+) ⇌ 4-guanidinobutanoic acid zwitterion + NH4(+) | intracellular | 3.5.1.4 | MetaCyc_GJDX_943_MONOMER | -
MNXR437_i: N2-Acetyl-L-ornithine amidohydrolase | H2O + N(2)-acetyl-L-ornithine zwitterion ⇌ L-ornithinium(1+) + acetate | intracellular | 3.5.1.14, 3.5.1.16 | NMC1982 or MetaCyc_GJDX_126_MONOMER | -
MNXR382_i: ATP:N-acetyl-L-glutamate 5-phosphotransferase | ATP + N-acetyl-L-glutamate(2-) ⇌ N-acetyl-L-gamma-glutamyl phosphate(3-) + ADP | intracellular | 2.7.2.8 | NMC1038 or MetaCyc_GJDX_1003_MONOMER | -